Cardiolipin Biosynthesis CL(18:1(9Z)/18:0/22:6(4Z,7Z,10Z,13Z,16Z,19Z)/20:4(5Z,8Z,11Z,14Z)) (SMP0652705)

Organism: Rattus norvegicus
Category: Metabolite Pathway / Metabolic

Summary:
Cardiolipin (CL) is an important component of the inner mitochondrial membrane where it constitutes about 20% of the total lipid composition. It is essential for the optimal function of numerous enzymes that are involved in mitochondrial energy metabolism (Wikipedia). Cardiolipin biosynthesis occurs mainly in the mitochondria, but there also exists an alternative synthesis route for CDP-diacylglycerol that takes place in the endoplasmic reticulum. This second route may supplement this pathway. All membrane-localized enzymes are coloured dark green in the image. First, dihydroxyacetone phosphate (or glycerone phosphate) from glycolysis is used by the cytosolic enzyme glycerol-3-phosphate dehydrogenase [NAD(+)] to synthesize sn-glycerol 3-phosphate. Second, the mitochondrial outer membrane enzyme glycerol-3-phosphate acyltransferase esterifies an acyl-group to the sn-1 position of sn-glycerol 3-phosphate to form 1-acyl-sn-glycerol 3-phosphate (lysophosphatidic acid or LPA). Third, the enzyme 1-acyl-sn-glycerol-3-phosphate acyltransferase converts LPA into phosphatidic acid (PA or 1,2-diacyl-sn-glycerol 3-phosphate) by esterifying an acyl-group to the sn-2 position of the glycerol backbone. PA is then transferred to the inner mitochondrial membrane to continue cardiolipin synthesis. Fourth, magnesium-dependent phosphatidate cytidylyltransferase catalyzes the conversion of PA into CDP-diacylglycerol. Fifth, CDP-diacylglycerol--glycerol-3-phosphate 3-phosphatidyltransferase synthesizes phosphatidylglycerophosphate (PGP). Sixth, phosphatidylglycerophosphatase and protein-tyrosine phosphatase dephosphorylates PGP to form phosphatidylglycerol (PG). Last, cardiolipin synthase catalyzes the synthesis of cardiolipin by transferring a phosphatidyl group from a second CDP-diacylglycerol to PG. It requires a divalent metal cation cofactor.

References:
PMID 15057822, PMID 22673903, PMID 15489334, PMID 15632090